Nucleotide sugar metabolism in Salmonella enterica subsp enterica serovar Agona str 40 E 08
Subsystem of AGORA2 Salmonella enterica subsp enterica serovar Agona str 40 E 08, a genome-scale metabolic model of Salmonella enterica subsp enterica serovar Agona str 40 E 08, version 2.01. It holds 6 reactions and 14 genes.

reaction | equation | compartment | EC | gene rule | PMID
GTP:alpha-D-glucose-1-phosphate guanylyltransferase | D-Glucose 1-phosphate + GTP + proton => GDP-glucose + Diphosphate | cytosol | - | WP_000011576.1 or SA40A_RS24050 | -
CDP-3,6-dideoxy-D-glucose 2-epimerase | CDP-3,6-dideoxy-D-glucose <=> CDP-3,6-dideoxy-D-mannose | cytosol | - | SA40A_RS25830 | -
ADP:glucose-1-phosphate adenylyltransferase | ADP + D-Glucose 1-phosphate + proton <=> ADP alpha-D-glucoside(2-) + hydrogenphosphate | cytosol | - | WP_001092269.1 | -
Glucose-1-Phosphate Thymidylyltransferase | dTTP + D-Glucose 1-phosphate + proton => dTDP-glucose(2-) + Diphosphate | cytosol | 2.7.7.24 | SA40A_RS22775 or SA40A_RS25815 or WP_000857531.1 or WP_000676080.1 | -
DTDPglucose 4, 6-Dehydratase | dTDP-glucose(2-) => dTDP-4-dehydro-6-deoxy-alpha-D-glucose(2-) + Water | cytosol | 4.2.1.46 | SA40A_RS25820 or WP_000822143.1 or SA40A_RS22785 or WP_000697849.1 | -
ATP:D-ribose-5-phosphate 1-phosphotransferase | ATP + alpha-D-Ribose 5-phosphate <=> ADP + proton + D-Ribose 1,5-bisphosphate | cytosol | - | WP_000068097.1 or SA40A_RS17875 | -